oxidative phosphorylation in Arabidopsis thaliana
Subsystem of Arnold2014_fum2_Cold_Loopless_Cyclic (HAHerrmann/FluxSamplingCol0Fum2), a genome-scale metabolic model of Arabidopsis thaliana. It holds 4 reactions and 66 genes.

1. NADH dehydrogenase (Q) (cplx1_m), EC 1.6.5.3
   5 H+, proton [mitochondrion] + Ubiquinone [mitochondrion] + Nicotinamide adenine dinucleotide - reduced [mitochondrion] → Ubiquinol [mitochondrion] + 4 H+, proton [intermembraneSpace] + Nicotinamide adenine dinucleotide [mitochondrion]
   Genes: (ATMG01275 or ATMG01120 or ATMG00516) and (ATMG00285 or ATMG01320) and ATMG00990 and (nad4 [ATMG00580] or nad4L [ATMG00650]) and (ATMG00513 or ATMG00665 or ATMG00060) and nad6 [ATMG00270] and nad7 [ATMG00510] and ATMG00070 and EMB1467 [AT5G37510] and AT5G11770 (AT1G79010 or AT1G16700) and CI51 [AT5G08530] and AT4G02580

2. ATP synthase (cplx5_m), EC 3.6.3.14
   Adenosine diphosphate [mitochondrion] + 4 H+, proton [intermembraneSpace] + Orthophosphate [mitochondrion] ⇌ H2O, water [mitochondrion] + 3 H+, proton [mitochondrion] + Adenosine triphosphate [mitochondrion]
   Genes: 3*(atp1 [ATMG01190]) and 3*(AT5G08670 or AT5G08690 or AT5G08680) and ATP3 [AT2G33040] and (ATP5 [AT5G13450] or AT5G47030) and AT1G51650 and (ATMG00410 or ATMG01170) and 2*(ATMG00640 or ATMG00480) and 12*(ATMG01080 or AT2G07671) and ATPQ [AT3G52300]

3. Cytc reductase (cplx3_m), EC 1.10.2.2
   Ubiquinol [mitochondrion] + 2 H+, proton [mitochondrion] + 2 Oxidized cytochrome c [mitochondrion] → 4 H+, proton [intermembraneSpace] + 2 Reduced cytochrome c [mitochondrion] + Ubiquinone [mitochondrion]
   Genes: (AT1G51980 or MPPalpha [AT3G16480]) and MPPBETA [AT3G02090] and (AT2G07727 or ATMG00220) and (AT3G27240 or AT5G40810) and (AT5G13440 or AT5G13430) and (AT2G01090 or AT1G15120) and (AT4G32470 or AT5G25450) and (AT3G10860 or AT5G05370) and AT3G52730

4. Cytc oxidase (cplx4_m), EC 1.9.3.1
   8 H+, proton [mitochondrion] + 4 Reduced cytochrome c [mitochondrion] + O2, oxygen [mitochondrion] → 2 H2O, water [mitochondrion] + 4 H+, proton [intermembraneSpace] + 4 Oxidized cytochrome c [mitochondrion]
   Genes: cox1 [ATMG01360] and cox2 [ATMG00160] and ATMG00730 and (AT3G15640 or AT1G80230) and (AT2G47380 or AT3G62400 or AT5G61310) and AT4G37380 and (COX6B [AT1G22450] or AT5G57815 or AT4G28060)

Genes: ATMG01275, ATMG01120, ATMG00516, ATMG00285, ATMG01320, ATMG00990, nad4, nad4L, ATMG00513, ATMG00665, ATMG00060, nad6, nad7, ATMG00070, EMB1467, AT5G11770, AT1G79010, AT1G16700, CI51, AT4G02580, AT1G51980, MPPalpha, MPPBETA, AT2G07727, ATMG00220, AT3G27240, AT5G40810, AT5G13440, AT5G13430, AT2G01090, AT1G15120, AT4G32470, AT5G25450, AT3G10860, AT5G05370, AT3G52730, cox1, cox2, ATMG00730, AT3G15640, AT1G80230, AT2G47380, AT3G62400, AT5G61310, AT4G37380, COX6B, AT5G57815, AT4G28060, 3*, atp1, AT5G08670, AT5G08690, AT5G08680, ATP3, ATP5, AT5G47030, AT1G51650, ATMG00410, ATMG01170, 2*, ATMG00640, ATMG00480, 12*, ATMG01080, AT2G07671, ATPQ